# Biosynthesis of nucleotide sugars - Haemophilus influenzae PittGG (nontypeable)
KEGG pathway hiq01250
Organism: Haemophilus influenzae PittGG (nontypeable) (Prokaryotes > Bacteria > other Gammaproteobacteria > Haemophilus)
Projected from a reference pathway through KEGG orthologs, so not all of it need apply to this organism.
Only part of this genome's gene assignments is listed here.
Class: Pathway map

[ADP-LDmanHep biosynthesis, sedoheptulose-7P => ADP-LDmanHep (module M00064, complete in this genome)]
(1) Sedoheptulose 7-phosphate <=> D-glycero-beta-D-manno-Heptose 7-phosphate (R05645, EC 5.3.1.28). Catalysed by D-sedoheptulose 7-phosphate isomerase: gmhA (CGSHiGG_09600).
(2) D-glycero-beta-D-manno-Heptose 7-phosphate => D-glycero-beta-D-manno-Heptose 1,7-bisphosphate. ATP + D-glycero-beta-D-manno-Heptose 7-phosphate <=> ADP + D-glycero-beta-D-manno-Heptose 1,7-bisphosphate (R05646, EC 2.7.1.167). Catalysed by D-beta-D-heptose 7-phosphate kinase / D-beta-D-heptose 1-phosphate adenosyltransferase: CGSHiGG_00330.
(3) D-glycero-beta-D-manno-Heptose 1,7-bisphosphate => D-glycero-beta-D-manno-Heptose 1-phosphate. D-glycero-beta-D-manno-Heptose 1,7-bisphosphate + H2O <=> D-glycero-beta-D-manno-Heptose 1-phosphate + Orthophosphate (R05647, EC 3.1.3.82). Catalysed by D-glycero-D-manno-heptose 1,7-bisphosphate phosphatase: CGSHiGG_07070.
(4) D-glycero-beta-D-manno-Heptose 1-phosphate => ADP-D-glycero-beta-D-manno-heptose. ATP + D-glycero-beta-D-manno-Heptose 1-phosphate <=> Diphosphate + ADP-D-glycero-beta-D-manno-heptose (R05644, EC 2.7.7.70). Catalysed by D-beta-D-heptose 7-phosphate kinase / D-beta-D-heptose 1-phosphate adenosyltransferase: CGSHiGG_00330.
(5) ADP-D-glycero-beta-D-manno-heptose <=> ADP-L-glycero-beta-D-manno-heptose (R05176, EC 5.1.3.20). Catalysed by ADP-L-glycero-D-manno-heptose 6-epimerase: CGSHiGG_09225.

[CMP-KDO biosynthesis, ribulose-5P => CMP-KDO (module M00063, complete in this genome)]
(1) D-Ribulose 5-phosphate => D-Arabinose 5-phosphate. D-Arabinose 5-phosphate <=> D-Ribulose 5-phosphate (R01530, EC 5.3.1.13). Catalysed by arabinose-5-phosphate isomerase: CGSHiGG_02125.
(2) D-Arabinose 5-phosphate => 3-Deoxy-D-manno-octulosonate 8-phosphate. 3-Deoxy-D-manno-octulosonate 8-phosphate + Orthophosphate <=> Phosphoenolpyruvate + D-Arabinose 5-phosphate + H2O (R03254, EC 2.5.1.55). Catalysed by 2-dehydro-3-deoxyphosphooctonate aldolase (KDO 8-P synthase): CGSHiGG_00170.
(3) 3-Deoxy-D-manno-octulosonate 8-phosphate => 3-Deoxy-D-manno-octulosonate. 3-Deoxy-D-manno-octulosonate 8-phosphate + H2O <=> 3-Deoxy-D-manno-octulosonate + Orthophosphate (R03350, EC 3.1.3.45). Catalysed by 3-deoxy-D-manno-octulosonate 8-phosphate phosphatase (KDO 8-P phosphatase): CGSHiGG_02130.
(4) 3-Deoxy-D-manno-octulosonate => CMP-3-deoxy-D-manno-octulosonate. CTP + 3-Deoxy-D-manno-octulosonate <=> Diphosphate + CMP-3-deoxy-D-manno-octulosonate (R03351, EC 2.7.7.38). Catalysed by 3-deoxy-manno-octulosonate cytidylyltransferase (CMP-KDO synthetase): CGSHiGG_02800.

[UDP-Gal biosynthesis, Gal => UDP-Gal (module M00554, complete in this genome)]
(1) alpha-D-Galactose => alpha-D-Galactose 1-phosphate. ATP + alpha-D-Galactose <=> ADP + alpha-D-Galactose 1-phosphate (R01092, EC 2.7.1.6). Catalysed by galactokinase: CGSHiGG_07595.
(2) alpha-D-Galactose 1-phosphate => UDP-alpha-D-galactose. UDP-glucose + alpha-D-Galactose 1-phosphate <=> D-Glucose 1-phosphate + UDP-alpha-D-galactose (R00955, EC 2.7.7.12). Catalysed by UDPglucose--hexose-1-phosphate uridylyltransferase: CGSHiGG_07600.

[GDP-DDmanHep biosynthesis, sedoheptulose-7P => GDP-DDmanHep (module M01028, partly present)]
(1) Sedoheptulose 7-phosphate <=> D-glycero-alpha-D-manno-Heptose 7-phosphate (R09769, EC 5.3.1.28). Catalysed by D-sedoheptulose 7-phosphate isomerase: gmhA.
(2) D-glycero-alpha-D-manno-Heptose 7-phosphate => D-glycero-alpha-D-manno-Heptose 1,7-bisphosphate. Reaction R09770.
(3) D-glycero-alpha-D-manno-Heptose 1,7-bisphosphate => D-glycero-alpha-D-manno-Heptose 1-phosphate. D-glycero-alpha-D-manno-Heptose 1,7-bisphosphate + H2O <=> D-glycero-alpha-D-manno-Heptose 1-phosphate + Orthophosphate (R09771, EC 3.1.3.83). Catalysed by D-glycero-D-manno-heptose 1,7-bisphosphate phosphatase: CGSHiGG_07070.
(4) D-glycero-alpha-D-manno-Heptose 1-phosphate => GDP-D-glycero-alpha-D-manno-heptose. Reaction R09772.

[Further reactions]
  N-Acetylneuraminate <=> CMP-N-acetylneuraminate. CTP + N-Acetylneuraminate <=> Diphosphate + CMP-N-acetylneuraminate (R01117, EC 2.7.7.43). Catalysed by N-acylneuraminate cytidylyltransferase: CGSHiGG_01585.
  alpha-D-Glucosamine 1-phosphate => N-Acetyl-alpha-D-glucosamine 1-phosphate. Acetyl-CoA + alpha-D-Glucosamine 1-phosphate <=> CoA + N-Acetyl-alpha-D-glucosamine 1-phosphate (R05332, EC 2.3.1.157). Catalysed by bifunctional UDP-N-acetylglucosamine pyrophosphorylase / glucosamine-1-phosphate N-acetyltransferase: CGSHiGG_06470.
  N-Acetyl-alpha-D-glucosamine 1-phosphate => UDP-N-acetyl-alpha-D-glucosamine. UTP + N-Acetyl-alpha-D-glucosamine 1-phosphate <=> Diphosphate + UDP-N-acetyl-alpha-D-glucosamine (R00416, EC 2.7.7.23). Catalysed by bifunctional UDP-N-acetylglucosamine pyrophosphorylase / glucosamine-1-phosphate N-acetyltransferase: CGSHiGG_06470.
  UDP-N-acetyl-alpha-D-glucosamine => UDP-N-acetyl-3-(1-carboxyvinyl)-D-glucosamine. Phosphoenolpyruvate + UDP-N-acetyl-alpha-D-glucosamine <=> UDP-N-acetyl-3-(1-carboxyvinyl)-D-glucosamine + Orthophosphate (R00660, EC 2.5.1.7). Catalysed by UDP-N-acetylglucosamine 1-carboxyvinyltransferase: CGSHiGG_09045.
  dTDP-glucose => dTDP-4-oxo-6-deoxy-D-glucose. dTDP-glucose <=> dTDP-4-oxo-6-deoxy-D-glucose + H2O (R06513, EC 4.2.1.46). Catalysed by dTDP-glucose 4,6-dehydratase: CGSHiGG_07900.
  D-Mannose 6-phosphate <=> D-Mannose 1-phosphate (R01818, EC 5.4.2.8). Catalysed by phosphomannomutase: CGSHiGG_07190.
  D-Glucose 1-phosphate => UDP-glucose. UTP + D-Glucose 1-phosphate <=> Diphosphate + UDP-glucose (R00289, EC 2.7.7.9). Catalysed by UTP--glucose-1-phosphate uridylyltransferase: CGSHiGG_07555.
  N-Acetyl-D-glucosamine => N-Acetyl-D-glucosamine 6-phosphate. ATP + N-Acetyl-D-glucosamine <=> ADP + N-Acetyl-D-glucosamine 6-phosphate (R01201, EC 2.7.1.59). Catalysed by N-acetylglucosamine kinase: CGSHiGG_03510.
  UDP-glucose <=> UDP-alpha-D-galactose (R00291, EC 5.1.3.2). Catalysed by UDP-glucose 4-epimerase: CGSHiGG_04565.
  D-Glucose 1-phosphate => ADP-glucose. ATP + D-Glucose 1-phosphate <=> Diphosphate + ADP-glucose (R00948, EC 2.7.7.27). Catalysed by glucose-1-phosphate adenylyltransferase: glgC (CGSHiGG_00450).
  alpha-D-Glucose 6-phosphate <=> D-Fructose 6-phosphate (R13199, EC 5.3.1.9). Catalysed by glucose-6-phosphate isomerase: pgi (CGSHiGG_00035).

[Modules complete in this genome]
  CMP-KDO biosynthesis, ribulose-5P => CMP-KDO (M00063)
  ADP-LDmanHep biosynthesis, sedoheptulose-7P => ADP-LDmanHep (M00064)
  UDP-Gal biosynthesis, Gal => UDP-Gal (M00554)
